AGORA2 Brachyspira pilosicoli P43 6 78: Glycerophospholipid metabolism
Organism: Brachyspira pilosicoli P43 6 78
145 reactions and 45 genes.

- 14-methyl-hexa-decanoyl-ACP + Coenzyme A <-> acyl carrier protein + fa12coa,Anteiso-C17:0 CoA Anteisoheptadecanoyl-CoA in the cytosol. 14-methyl-hexa-decanoyl-ACP[acyl-carrier-protein] transferase (EC 2.3.1.180), encoded by BPP43_RS07765 or WP_014936880.1.
- 2-methylbutanoyl-CoA(4-) + acyl carrier protein <-> 2-methylbutanoyl-ACP,2-methylbutyryl-ACP + Coenzyme A in the cytosol. 2-methylbutanoyl-CoA[acyl-carrier-protein] transferase (EC 2.3.1.180), encoded by WP_014936880.1 or BPP43_RS07765.
- 12-methyl-tetra-decanoyl-ACP + Coenzyme A <-> acyl carrier protein + fa4coa,Anteiso-C15:0 CoA Anteisopentadecanoyl-CoA in the cytosol. 12-methyl-tetra-decanoyl-ACP[acyl-carrier-protein] transferase (EC 2.3.1.180), encoded by BPP43_RS07765 or WP_014936880.1.
- acyl carrier protein + isobutyryl-CoA(4-) <-> 2-methylpropionyl-ACP,isobutyryl-ACP + Coenzyme A in the cytosol. 2-methylpropionyl-CoA[acyl-carrier-protein] transferase (EC 2.3.1.180), encoded by WP_014936880.1 or BPP43_RS07765.
- 14-methyl-pentadecanoyl-ACP + Coenzyme A <-> acyl carrier protein + fa6coa,Iso-C16:0 CoA Isohexadecanoyl-CoA in the cytosol. 14-methyl-pentadecanoyl-ACP[acyl-carrier-protein] transferase (EC 2.3.1.180), encoded by WP_014936880.1 or BPP43_RS07765.
- 15-methyl-hexa-decanoyl-ACP + Coenzyme A <-> acyl carrier protein + fa11coa, Iso-C17:0 CoA Isoheptadecanoyl-CoA in the cytosol. 15-methyl-hexa-decanoyl-ACP[acyl-carrier-protein] transferase (EC 2.3.1.180), encoded by WP_014936880.1 or BPP43_RS07765.
- 13-methyl-tetra-decanoyl-ACP + Coenzyme A <-> acyl carrier protein + fa3coa,Iso-C15:0 CoA Isopentadecanoyl-CoA in the cytosol. 13-methyl-tetra-decanoyl-ACP[acyl-carrier-protein] transferase (EC 2.3.1.180), encoded by WP_014936880.1 or BPP43_RS07765.
- 12-methyl-tridecanoyl-ACP + Coenzyme A <-> acyl carrier protein + fa1coa,Iso-C14:0 CoA Isotetradecanoyl-CoA in the cytosol. 12-methyl-tridecanoyl-ACP[acyl-carrier-protein] transferase (EC 2.3.1.180), encoded by BPP43_RS07765 or WP_014936880.1.
- acyl carrier protein + Isovaleryl-CoA <-> 3-methylbutanoyl-ACP,isovaleryl-ACP + Coenzyme A in the cytosol. 3-methylbutanoyl-CoA[acyl-carrier-protein] transferase (EC 2.3.1.180), encoded by BPP43_RS07765 or WP_014936880.1.
- Coenzyme A + Palmitoyl-ACP (n-C16:0ACP) <-> acyl carrier protein + Palmitoyl-CoA (n-C16:0CoA) in the cytosol. hexadecanoyl-ACP[acyl-carrier-protein] transferase (EC 2.3.1.180), encoded by BPP43_RS07765 or WP_014936880.1.
- Coenzyme A + Octadecanoyl-ACP (n-C18:0ACP) <-> acyl carrier protein + Stearoyl-CoA (n-C18:0CoA) in the cytosol. stearyl-ACP[acyl-carrier-protein] transferase (EC 2.3.1.180), encoded by WP_014936880.1 or BPP43_RS07765.
- Coenzyme A + Myristoyl-ACP (n-C14:0ACP) <-> acyl carrier protein + Tetradecanoyl-CoA (n-C14:0CoA) in the cytosol. tetradecanoyl-ACP[acyl-carrier-protein] transferase (EC 2.3.1.180), encoded by WP_014936880.1 or BPP43_RS07765.
- 1-tetradecanoyl-sn-glycerol 3-phosphate + Tetradecanoyl-CoA (n-C14:0CoA) -> Coenzyme A + 1,2-ditetradecanoyl-sn-glycerol 3-phosphate in the cytosol. myristoyl-1-acylglycerol-3-phosphate O-acyltransferase (EC 2.3.1.51), encoded by WP_013244982.1 or BPP43_RS04515.
- CTP + proton + 1,2-ditetradecanoyl-sn-glycerol 3-phosphate -> CDP-1,2-ditetradecanoylglycerol + Diphosphate in the cytosol. CDP-diacylglycerol synthetase (n-C14:0) (EC 2.7.7.41), encoded by BPP43_RS00375 or WP_013243479.1.
- CDP-1,2-ditetradecanoylglycerol + Glycerol 3-phosphate -> CMP + proton + Phosphatidylglycerophosphate (ditetradecanoyl, n-C14:0) in the cytosol. Phosphatidylglycerol synthase (n-C14:0) (EC 2.7.8.5), encoded by WP_015273916.1 or BPP43_RS01230.
- 1-octadecanoyl-sn-glycerol 3-phosphate + Stearoyl-CoA (n-C18:0CoA) -> Coenzyme A + 1,2-dioctadecanoyl-sn-glycerol 3-phosphate in the cytosol. stearoyl-1-acylglycerol-3-phosphate O-acyltransferase (EC 2.3.1.51), encoded by WP_013244982.1 or BPP43_RS04515.
- CTP + proton + 1,2-dioctadecanoyl-sn-glycerol 3-phosphate -> CDP-1,2-dioctadecanoylglycerol + Diphosphate in the cytosol. CDP-diacylglycerol synthetase (n-C18:0) (EC 2.7.7.41), encoded by BPP43_RS00375 or WP_013243479.1.
- CDP-1,2-dioctadecanoylglycerol + Glycerol 3-phosphate -> CMP + proton + Phosphatidylglycerophosphate (dioctadecanoyl, n-C18:0) in the cytosol. Phosphatidylglycerol synthase (n-C18:0) (EC 2.7.8.5), encoded by WP_015273916.1 or BPP43_RS01230.
- Water + Phosphatidylglycerophosphate (dioctadecanoyl, n-C18:0) -> Phosphatidylglycerol (dioctadecanoyl, n-C18:0) + hydrogenphosphate in the cytosol. phosphatidylglycerol phosphate phosphatase (n-C18:0) (EC 3.1.3.27), no gene assigned.
- 2 Phosphatidylglycerol (dioctadecanoyl, n-C18:0) <-> cardiolipin (tetraoctadecanoyl, n-C18:0) + Glycerol in the cytosol. stearoyl-cardiolipin synthase (EC 2.7.8.-), encoded by BPP43_RS10205 or BPP43_RS04620.
- 2 Phosphatidylglycerol (ditetradecanoyl, n-C14:0) <-> cardiolipin (tetratetradecanoyl, n-C14:0) + Glycerol in the cytosol. myristoyl-cardiolipin synthase (EC 2.7.8.-), encoded by BPP43_RS10205 or BPP43_RS04620.
- 2 Phosphatidylglycerol (dihexadecanoyl, n-C16:0) <-> cardiolipin (tetrahexadecanoyl, n-C16:0) + Glycerol in the cytosol. palmitoyl-cardiolipin synthase (EC 2.7.8.-), encoded by BPP43_RS10205 or BPP43_RS04620.
- 2 Phosphatidylglycerol (12-methyl-tetradecanoyl, anteiso-C15) <-> cardiolipin (12-methyl-tetradecanoyl, anteiso-C15) + Glycerol in the cytosol. anteisopentadecanoyl-cardiolipin synthase (EC 2.7.8.-), encoded by BPP43_RS04620 or BPP43_RS10205.
- 2 Phosphatidylglycerol (14-methyl-hexadecanoyl, anteiso-C17) <-> cardiolipin (14-methyl-hexadecanoyl, anteiso-C17) + Glycerol in the cytosol. anteisoheptadecanoyl-cardiolipin synthase (EC 2.7.8.-), encoded by BPP43_RS04620 or BPP43_RS10205.
- 2 Phosphatidylglycerol (12-methyltridecanoyl, iso-C14) <-> cardiolipin (12-methyl-tridecanoyl, iso-C14) + Glycerol in the cytosol. isotetradecanoyl-cardiolipin synthase (EC 2.7.8.-), encoded by BPP43_RS04620 or BPP43_RS10205.
- 2 Phosphatidylglycerol (13-methyltetradecanoyl, iso-C15) <-> cardiolipin (13-methyl-tetradecanoyl, iso-C15) + Glycerol in the cytosol. isopentadecanoyl-cardiolipin synthase (EC 2.7.8.-), encoded by BPP43_RS10205 or BPP43_RS04620.
- 2 Phosphatidylglycerol (14-methylpentadecanoyl, iso-C16) <-> cardiolipin (14-methyl-pentadecanoyl, iso-C16) + Glycerol in the cytosol. isohexadecanoyl-cardiolipin synthase (EC 2.7.8.-), encoded by BPP43_RS10205 or BPP43_RS04620.
- 2 Phosphatidylglycerol (15-methyl-hexadecanoyl, iso-C17) <-> cardiolipin (15-methyl-hexadecanoyl, iso-C17) + Glycerol in the cytosol. isoheptadecanoyl-cardiolipin synthase (EC 2.7.8.-), encoded by BPP43_RS10205 or BPP43_RS04620.
- Glycerol + Nicotinamide adenine dinucleotide -> glycerone + proton + Nicotinamide adenine dinucleotide - reduced in the cytosol. Glycerol dehydrogenase (EC 1.1.1.6), encoded by (WP_014933063.1 or BPP43_RS03420) or (WP_014933063.1 or BPP43_RS03420).
- ATP + Glycerol -> ADP + Glycerol 3-phosphate + proton in the cytosol. Glycerol Kinase (EC 2.7.1.30), encoded by WP_013243752.1 or BPP43_RS10450.
- Dodecanoyl-ACP (n-C12:0ACP) + Glycerol 3-phosphate -> 1-acyl-sn-glycerol 3-phosphate(2-) + acyl carrier protein in the cytosol. glycerol-3-phosphate acyltransferase (C12:0) (EC 2.3.1.15), encoded by unknown gene and BPP43_RS05050.
- 1-acyl-sn-glycerol 3-phosphate(2-) + Dodecanoyl-ACP (n-C12:0ACP) -> acyl carrier protein + 1,2-didodecanoyl-sn-glycerol 3-phosphate in the cytosol. 1-tetradecanoyl-sn-glycerol 3-phosphate O-acyltransferase (n-C12:0) (EC 2.3.1.51), encoded by BPP43_RS04515 or WP_013244982.1.
- CTP + proton + 1,2-didodecanoyl-sn-glycerol 3-phosphate -> CDP-1,2-didodecanoylglycerol + Diphosphate in the cytosol. CDP-diacylglycerol synthetase (n-C12:0) (EC 2.7.7.41), encoded by BPP43_RS00375 or WP_013243479.1.
- CDP-1,2-didodecanoylglycerol + Glycerol 3-phosphate -> CMP + proton + Phosphatidylglycerophosphate (didodecanoyl, n-C12:0) in the cytosol. Phosphatidylglycerol synthase (n-C12:0) (EC 2.7.8.5), encoded by BPP43_RS01230 or WP_015273916.1.
- 1-acyl-sn-glycerol 3-phosphate(2-) + Water -> laurate + Glycerol 3-phosphate + proton in the cytosol. Lysophospholipase L1 (2-acylglycerophosphotidate, n-C12:0) (EC 3.1.1.5), encoded by BPP43_RS02325 or WP_015274045.1.
- Glycerol 3-phosphate + Myristoyl-ACP (n-C14:0ACP) -> 1-tetradecanoyl-sn-glycerol 3-phosphate + acyl carrier protein in the cytosol. glycerol-3-phosphate acyltransferase (C14:0) (EC 2.3.1.15), encoded by unknown gene and BPP43_RS05050.
- 1-tetradecanoyl-sn-glycerol 3-phosphate + Myristoyl-ACP (n-C14:0ACP) -> acyl carrier protein + 1,2-ditetradecanoyl-sn-glycerol 3-phosphate in the cytosol. 1-tetradecanoyl-sn-glycerol 3-phosphate O-acyltransferase (n-C14:0) (EC 2.3.1.51), encoded by BPP43_RS04515 or WP_013244982.1.
- 1-tetradecanoyl-sn-glycerol 3-phosphate + Water -> Glycerol 3-phosphate + proton + tetradecanoate (n-C14:0) in the cytosol. Lysophospholipase L1 (2-acylglycerophosphotidate, n-C14:0) (EC 3.1.1.5), encoded by WP_015274045.1 or BPP43_RS02325.
- Glycerol 3-phosphate + cis-tetradec-7-enoyl-[acyl-carrier protein] (n-C14:1) -> 1-tetradec-7-enoyl-sn-glycerol 3-phosphate + acyl carrier protein in the cytosol. glycerol-3-phosphate acyltransferase (C14:1) (EC 2.3.1.15), encoded by BPP43_RS05050 and unknown gene.
- 1-tetradec-7-enoyl-sn-glycerol 3-phosphate + cis-tetradec-7-enoyl-[acyl-carrier protein] (n-C14:1) -> acyl carrier protein + 1,2-ditetradec-7-enoyl-sn-glycerol 3-phosphate in the cytosol. 1-tetradec-7-enoyl-sn-glycerol 3-phosphate O-acyltransferase (n-C14:1) (EC 2.3.1.51), encoded by BPP43_RS04515 or WP_013244982.1.
- CTP + proton + 1,2-ditetradec-7-enoyl-sn-glycerol 3-phosphate -> CDP-1,2-ditetradec-7-enoylglycerol + Diphosphate in the cytosol. CDP-diacylglycerol synthetase (n-C14:1) (EC 2.7.7.41), encoded by BPP43_RS00375 or WP_013243479.1.
- CDP-1,2-ditetradec-7-enoylglycerol + Glycerol 3-phosphate -> CMP + proton + Phosphatidylglycerophosphate (ditetradec-7-enoyl, n-C14:1) in the cytosol. Phosphatidylglycerol synthase (n-C14:1) (EC 2.7.8.5), encoded by BPP43_RS01230 or WP_015273916.1.
- 1-tetradec-7-enoyl-sn-glycerol 3-phosphate + Water -> Glycerol 3-phosphate + proton + tetradecenoate (n-C14:1) in the cytosol. Lysophospholipase L1 (2-acylglycerophosphotidate, n-C14:1) (EC 3.1.1.5), encoded by BPP43_RS02325 or WP_015274045.1.
- Glycerol 3-phosphate + Palmitoyl-ACP (n-C16:0ACP) -> 1-hexadecanoyl-sn-glycerol 3-phosphate + acyl carrier protein in the cytosol. glycerol-3-phosphate acyltransferase (C16:0) (EC 2.3.1.15), encoded by unknown gene and BPP43_RS05050.
- 1-hexadecanoyl-sn-glycerol 3-phosphate + Palmitoyl-CoA (n-C16:0CoA) -> Coenzyme A + 1,2-dihexadecanoyl-sn-glycerol 3-phosphate in the cytosol. palmitoyl-1-acylglycerol-3-phosphate O-acyltransferase (EC 2.3.1.51), encoded by WP_013244982.1 or BPP43_RS04515.
- CTP + proton + 1,2-dihexadecanoyl-sn-glycerol 3-phosphate -> CDP-1,2-dihexadecanoylglycerol + Diphosphate in the cytosol. CDP-diacylglycerol synthetase (n-C16:0) (EC 2.7.7.41), encoded by BPP43_RS00375 or WP_013243479.1.
- CDP-1,2-dihexadecanoylglycerol + Glycerol 3-phosphate -> CMP + proton + Phosphatidylglycerophosphate (dihexadecanoyl, n-C16:0) in the cytosol. Phosphatidylglycerol synthase (n-C16:0) (EC 2.7.8.5), encoded by BPP43_RS01230 or WP_015273916.1.
- 1-hexadecanoyl-sn-glycerol 3-phosphate + Palmitoyl-ACP (n-C16:0ACP) -> acyl carrier protein + 1,2-dihexadecanoyl-sn-glycerol 3-phosphate in the cytosol. 1-hexadecanoyl-sn-glycerol 3-phosphate O-acyltransferase (n-C16:0) (EC 2.3.1.51), encoded by BPP43_RS04515 or WP_013244982.1.
- 1-hexadecanoyl-sn-glycerol 3-phosphate + Water -> Glycerol 3-phosphate + proton + Hexadecanoate (n-C16:0) in the cytosol. Lysophospholipase L1 (2-acylglycerophosphotidate, n-C16:0) (EC 3.1.1.5), encoded by WP_015274045.1 or BPP43_RS02325.
- Glycerol 3-phosphate + cis-hexadec-9-enoyl-[acyl-carrier protein] (n-C16:1) -> 1-hexadec-9-enoyl-sn-glycerol 3-phosphate + acyl carrier protein in the cytosol. glycerol-3-phosphate acyltransferase (C16:1) (EC 2.3.1.15), encoded by unknown gene and BPP43_RS05050.
- 1-hexadec-9-enoyl-sn-glycerol 3-phosphate + cis-hexadec-9-enoyl-[acyl-carrier protein] (n-C16:1) -> acyl carrier protein + 1,2-dihexadec-9-enoyl-sn-glycerol 3-phosphate in the cytosol. 1-hexadec-7-enoyl-sn-glycerol 3-phosphate O-acyltransferase (n-C16:1) (EC 2.3.1.51), encoded by BPP43_RS04515 or WP_013244982.1.
- CTP + proton + 1,2-dihexadec-9-enoyl-sn-glycerol 3-phosphate -> CDP-1,2-dihexadec-9-enoylglycerol + Diphosphate in the cytosol. CDP-diacylglycerol synthetase (n-C16:1) (EC 2.7.7.41), encoded by WP_013243479.1 or BPP43_RS00375.
- CDP-1,2-dihexadec-9-enoylglycerol + Glycerol 3-phosphate -> CMP + proton + Phosphatidylglycerophosphate (dihexadec-9-enoyl, n-C16:1) in the cytosol. Phosphatidylglycerol synthase (n-C16:1) (EC 2.7.8.5), encoded by BPP43_RS01230 or WP_015273916.1.
- 1-hexadec-9-enoyl-sn-glycerol 3-phosphate + Water -> Glycerol 3-phosphate + proton + Hexadecenoate (n-C16:1) in the cytosol. Lysophospholipase L1 (2-acylglycerophosphotidate, n-C16:1) (EC 3.1.1.5), encoded by WP_015274045.1 or BPP43_RS02325.
- Glycerol 3-phosphate + Octadecanoyl-ACP (n-C18:0ACP) -> 1-octadecanoyl-sn-glycerol 3-phosphate + acyl carrier protein in the cytosol. glycerol-3-phosphate acyltransferase (C18:0) (EC 2.3.1.15), encoded by BPP43_RS05050 and unknown gene.
- 1-octadecanoyl-sn-glycerol 3-phosphate + Octadecanoyl-ACP (n-C18:0ACP) -> acyl carrier protein + 1,2-dioctadecanoyl-sn-glycerol 3-phosphate in the cytosol. 1-octadecanoyl-sn-glycerol 3-phosphate O-acyltransferase (n-C18:0) (EC 2.3.1.51), encoded by BPP43_RS04515 or WP_013244982.1.
- 1-octadecanoyl-sn-glycerol 3-phosphate + Water -> Glycerol 3-phosphate + proton + octadecanoate (n-C18:0) in the cytosol. Lysophospholipase L1 (2-acylglycerophosphotidate, n-C18:0) (EC 3.1.1.5), encoded by BPP43_RS02325 or WP_015274045.1.
- Glycerol 3-phosphate + cis-octadec-11-enoyl-[acyl-carrier protein] (n-C18:1) -> 1-octadec-11-enoyl-sn-glycerol 3-phosphate + acyl carrier protein in the cytosol. glycerol-3-phosphate acyltransferase (C18:1) (EC 2.3.1.15), encoded by unknown gene and BPP43_RS05050.
- 1-octadec-11-enoyl-sn-glycerol 3-phosphate + cis-octadec-11-enoyl-[acyl-carrier protein] (n-C18:1) -> acyl carrier protein + 1,2-dioctadec-11-enoyl-sn-glycerol 3-phosphate in the cytosol. 1-octadec-7-enoyl-sn-glycerol 3-phosphate O-acyltransferase (n-C18:1) (EC 2.3.1.51), encoded by BPP43_RS04515 or WP_013244982.1.
- CTP + proton + 1,2-dioctadec-11-enoyl-sn-glycerol 3-phosphate -> CDP-1,2-dioctadec-11-enoylglycerol + Diphosphate in the cytosol. CDP-diacylglycerol synthetase (n-C18:1) (EC 2.7.7.41), encoded by WP_013243479.1 or BPP43_RS00375.
- CDP-1,2-dioctadec-11-enoylglycerol + Glycerol 3-phosphate -> CMP + proton + Phosphatidylglycerophosphate (dioctadec-11-enoyl, n-C18:1) in the cytosol. Phosphatidylglycerol synthase (n-C18:1) (EC 2.7.8.5), encoded by WP_015273916.1 or BPP43_RS01230.
- 1-octadec-11-enoyl-sn-glycerol 3-phosphate + Water -> Glycerol 3-phosphate + proton + octadecenoate (n-C18:1) in the cytosol. Lysophospholipase L1 (2-acylglycerophosphotidate, n-C18:1) (EC 3.1.1.5), encoded by BPP43_RS02325 or WP_015274045.1.
- fa4coa,Anteiso-C15:0 CoA Anteisopentadecanoyl-CoA + Glycerol 3-phosphate + proton -> 1-anteisopentadecanoyl-sn-glycerol 3-phosphate (12-methyl-tetradecanoyl, anteiso-C15) + Coenzyme A in the cytosol. anteisopentadecanoyl-glycerol-3-phosphate O-acyltransferase (EC 2.3.1.15), encoded by unknown gene and BPP43_RS05050.
- 1-anteisopentadecanoyl-sn-glycerol 3-phosphate (12-methyl-tetradecanoyl, anteiso-C15) + fa4coa,Anteiso-C15:0 CoA Anteisopentadecanoyl-CoA -> Coenzyme A + proton + 1,2-dianteisopentadecanoyl-sn-glycerol 3-phosphate (12-methyl-tetradecanoyl, anteiso-C15) in the cytosol. anteisopentadecanoyl-1-acylglycerol-3-phosphate O-acyltransferase (EC 2.3.1.51), encoded by WP_013244982.1 or BPP43_RS04515.
- CTP + proton + 1,2-dianteisopentadecanoyl-sn-glycerol 3-phosphate (12-methyl-tetradecanoyl, anteiso-C15) -> CDP-1,2-dianteisopentadecanoylglycerol (12-methyl-tetradecanoyl, anteiso-C15) + Diphosphate in the cytosol. anteisopentadecanoyl-phosphatidate cytidylyltransferase (EC 2.7.7.41), encoded by WP_013243479.1 or BPP43_RS00375.
- CDP-1,2-dianteisopentadecanoylglycerol (12-methyl-tetradecanoyl, anteiso-C15) + Glycerol 3-phosphate -> CMP + proton + Phosphatidylglycerophosphate (12-methyl-tetradecanoyl, anteiso-C15) in the cytosol. anteisopentadecanoyl-CDPdiacylglycerolsn-glycerol-3-phosphate 3-phosphatidyltransferase (EC 2.7.8.5), encoded by WP_015273916.1 or BPP43_RS01230.
- fa12coa,Anteiso-C17:0 CoA Anteisoheptadecanoyl-CoA + Glycerol 3-phosphate -> 1-anteisoheptadecanoyl-sn-glycerol 3-phosphate (14-methyl-hexadecanoyl, anteiso-C17) + Coenzyme A in the cytosol. anteisoheptadecanoyl-glycerol-3-phosphate O-acyltransferase (EC 2.3.1.15), encoded by BPP43_RS05050 and unknown gene.
- 1-anteisoheptadecanoyl-sn-glycerol 3-phosphate (14-methyl-hexadecanoyl, anteiso-C17) + fa12coa,Anteiso-C17:0 CoA Anteisoheptadecanoyl-CoA -> Coenzyme A + 1,2-dianteisoheptadecanoyl-sn-glycerol 3-phosphate (14-methyl-hexadecanoyl, anteiso-C17) in the cytosol. anteisoheptadecanoyl-1-acylglycerol-3-phosphate O-acyltransferase (EC 2.3.1.51), encoded by WP_013244982.1 or BPP43_RS04515.
- CTP + proton + 1,2-dianteisoheptadecanoyl-sn-glycerol 3-phosphate (14-methyl-hexadecanoyl, anteiso-C17) -> CDP-1,2-dianteisoheptadecanoylglycerol (14-methyl-hexadecanoyl, anteiso-C17) + Diphosphate in the cytosol. anteisoheptadecanoyl-phosphatidate cytidylyltransferase (EC 2.7.7.41), encoded by BPP43_RS00375 or WP_013243479.1.
- CDP-1,2-dianteisoheptadecanoylglycerol (14-methyl-hexadecanoyl, anteiso-C17) + Glycerol 3-phosphate -> CMP + proton + Phosphatidylglycerophosphate (14-methyl-hexadecanoyl, anteiso-C17) in the cytosol. anteisoheptadecanoyl-CDPdiacylglycerolsn-glycerol-3-phosphate 3-phosphatidyltransferase (EC 2.7.8.5), encoded by WP_015273916.1 or BPP43_RS01230.
- Water + Phosphatidylglycerophosphate (14-methyl-hexadecanoyl, anteiso-C17) -> Phosphatidylglycerol (14-methyl-hexadecanoyl, anteiso-C17) + hydrogenphosphate in the cytosol. anteisoheptadecanoyl-Phosphatidylglycerophosphate phosphohydrolase (EC 3.1.3.27), no gene assigned.
- CDP-1,2-dianteisoheptadecanoylglycerol (14-methyl-hexadecanoyl, anteiso-C17) + L-serine -> CMP + proton + Phosphatidylserine (14-methyl-hexadecanoyl, anteiso-C17) in the cytosol. anteisoheptadecanoyl-CDPdiacylglycerol-serine O-phosphatidyltransferase (EC 2.7.8.8), no gene assigned.
- proton + Phosphatidylserine (14-methyl-hexadecanoyl, anteiso-C17) -> Carbon dioxide + Phosphatidylethanolamine (14-methyl-hexadecanoyl, anteiso-C17) in the cytosol. anteisoheptadecanoyl-phosphatidylserine decarboxylase (EC 4.1.1.65), no gene assigned.
- Glycerol 3-phosphate + proton + fa1coa,Iso-C14:0 CoA Isotetradecanoyl-CoA -> 1-isotetradecanoyl-sn-glycerol 3-phosphate (12-methyl-tridecanoyl, iso-C14) + Coenzyme A in the cytosol. isotetradecanoyl-glycerol-3-phosphate O-acyltransferase (EC 2.3.1.15), encoded by unknown gene and BPP43_RS05050.
- 1-isotetradecanoyl-sn-glycerol 3-phosphate (12-methyl-tridecanoyl, iso-C14) + fa1coa,Iso-C14:0 CoA Isotetradecanoyl-CoA -> Coenzyme A + proton + 1,2-diisotetradecanoyl-sn-glycerol 3-phosphate (12-methyl-tridecanoyl, iso-C14) in the cytosol. isotetradecanoyl-1-acylglycerol-3-phosphate O-acyltransferase (EC 2.3.1.51), encoded by WP_013244982.1 or BPP43_RS04515.
- CTP + proton + 1,2-diisotetradecanoyl-sn-glycerol 3-phosphate (12-methyl-tridecanoyl, iso-C14) -> CDP-1,2-diisotetradecanoylglycerol (12-methyl-tridecanoyl, iso-C14) + Diphosphate in the cytosol. isotetradecanoyl-phosphatidate cytidylyltransferase (EC 2.7.7.41), encoded by BPP43_RS00375 or WP_013243479.1.
- CDP-1,2-diisotetradecanoylglycerol (12-methyl-tridecanoyl, iso-C14) + Glycerol 3-phosphate -> CMP + proton + Phosphatidylglycerophosphate (12-methyltridecanoyl, iso-C14) in the cytosol. isotetradecanoyl-CDPdiacylglycerolsn-glycerol-3-phosphate 3-phosphatidyltransferase (EC 2.7.8.5), encoded by BPP43_RS01230 or WP_015273916.1.
- Glycerol 3-phosphate + proton + fa3coa,Iso-C15:0 CoA Isopentadecanoyl-CoA -> 1-isopentadecanoyl-sn-glycerol 3-phosphate (13-methyl-tetradecanoyl, iso-C15) + Coenzyme A in the cytosol. isopentadecanoyl-glycerol-3-phosphate O-acyltransferase (EC 2.3.1.15), encoded by unknown gene and BPP43_RS05050.
- 1-isopentadecanoyl-sn-glycerol 3-phosphate (13-methyl-tetradecanoyl, iso-C15) + fa3coa,Iso-C15:0 CoA Isopentadecanoyl-CoA -> Coenzyme A + proton + 1,2-diisopentadecanoyl-sn-glycerol 3-phosphate (13-methyl-tetradecanoyl, iso-C15) in the cytosol. isopentadecanoyl-1-acylglycerol-3-phosphate O-acyltransferase (EC 2.3.1.51), encoded by BPP43_RS04515 or WP_013244982.1.
- CTP + proton + 1,2-diisopentadecanoyl-sn-glycerol 3-phosphate (13-methyl-tetradecanoyl, iso-C15) -> CDP-1,2-diisopentadecanoylglycerol (13-methyl-tetradecanoyl, iso-C15) + Diphosphate in the cytosol. isopentadecanoyl-phosphatidate cytidylyltransferase (EC 2.7.7.41), encoded by WP_013243479.1 or BPP43_RS00375.
- CDP-1,2-diisopentadecanoylglycerol (13-methyl-tetradecanoyl, iso-C15) + Glycerol 3-phosphate -> CMP + proton + Phosphatidylglycerophosphate (13-methyltetradecanoyl, iso-C15) in the cytosol. isopentadecanoyl-CDPdiacylglycerolsn-glycerol-3-phosphate 3-phosphatidyltransferase (EC 2.7.8.5), encoded by BPP43_RS01230 or WP_015273916.1.
- Glycerol 3-phosphate + proton + fa6coa,Iso-C16:0 CoA Isohexadecanoyl-CoA -> 1-isohexadecanoyl-sn-glycerol 3-phosphate (14-methyl-pentadecanoyl, iso-C16) + Coenzyme A in the cytosol. isohexadecanoyl-glycerol-3-phosphate O-acyltransferase (EC 2.3.1.15), encoded by BPP43_RS05050 and unknown gene.
- 1-isohexadecanoyl-sn-glycerol 3-phosphate (14-methyl-pentadecanoyl, iso-C16) + fa6coa,Iso-C16:0 CoA Isohexadecanoyl-CoA -> Coenzyme A + proton + 1,2-diisohexadecanoyl-sn-glycerol 3-phosphate (14-methyl-pentadecanoyl, iso-C16) in the cytosol. isohexadecanoyl-1-acylglycerol-3-phosphate O-acyltransferase (EC 2.3.1.51), encoded by WP_013244982.1 or BPP43_RS04515.
- CTP + proton + 1,2-diisohexadecanoyl-sn-glycerol 3-phosphate (14-methyl-pentadecanoyl, iso-C16) -> CDP-1,2-diisohexadecanoylglycerol (14-methyl-pentadecanoyl, iso-C16) + Diphosphate in the cytosol. isohexadecanoyl-phosphatidate cytidylyltransferase (EC 2.7.7.41), encoded by BPP43_RS00375 or WP_013243479.1.
- CDP-1,2-diisohexadecanoylglycerol (14-methyl-pentadecanoyl, iso-C16) + Glycerol 3-phosphate -> CMP + proton + Phosphatidylglycerophosphate (14-methylpentadecanoyl, iso-C16) in the cytosol. isohexadecanoyl-CDPdiacylglycerolsn-glycerol-3-phosphate 3-phosphatidyltransferase (EC 2.7.8.5), encoded by WP_015273916.1 or BPP43_RS01230.
- Glycerol 3-phosphate + fa11coa, Iso-C17:0 CoA Isoheptadecanoyl-CoA -> 1-isoheptadecanoyl-sn-glycerol 3-phosphate (15-methyl-hexadecanoyl, iso-C17) + Coenzyme A in the cytosol. isoheptadecanoyl-glycerol-3-phosphate O-acyltransferase (EC 2.3.1.15), encoded by BPP43_RS05050 and unknown gene.
- 1-isoheptadecanoyl-sn-glycerol 3-phosphate (15-methyl-hexadecanoyl, iso-C17) + fa11coa, Iso-C17:0 CoA Isoheptadecanoyl-CoA -> Coenzyme A + 1,2-diisoheptadecanoyl-sn-glycerol 3-phosphate (15-methyl-hexadecanoyl, iso-C17) in the cytosol. isoheptadecanoyl-1-acylglycerol-3-phosphate O-acyltransferase (EC 2.3.1.51), encoded by BPP43_RS04515 or WP_013244982.1.
- CTP + proton + 1,2-diisoheptadecanoyl-sn-glycerol 3-phosphate (15-methyl-hexadecanoyl, iso-C17) -> CDP-1,2-diisoheptadecanoylglycerol (15-methyl-hexadecanoyl, iso-C17) + Diphosphate in the cytosol. isoheptadecanoyl-phosphatidate cytidylyltransferase (EC 2.7.7.41), encoded by BPP43_RS00375 or WP_013243479.1.
- CDP-1,2-diisoheptadecanoylglycerol (15-methyl-hexadecanoyl, iso-C17) + Glycerol 3-phosphate -> CMP + proton + Phosphatidylglycerophosphate (15-methyl-hexadecanoyl, iso-C17) in the cytosol. isoheptadecanoyl-CDPdiacylglycerolsn-glycerol-3-phosphate 3-phosphatidyltransferase (EC 2.7.8.5), encoded by BPP43_RS01230 or WP_015273916.1.
- Water + Phosphatidylglycerophosphate (15-methyl-hexadecanoyl, iso-C17) -> Phosphatidylglycerol (15-methyl-hexadecanoyl, iso-C17) + hydrogenphosphate in the cytosol. isoheptadecanoyl-Phosphatidylglycerophosphate phosphohydrolase (EC 3.1.3.27), no gene assigned.
- CDP-1,2-diisoheptadecanoylglycerol (15-methyl-hexadecanoyl, iso-C17) + L-serine -> CMP + proton + Phosphatidylserine (15-methyl-hexadecanoyl, iso-C17) in the cytosol. isoheptadecanoyl-CDPdiacylglycerol-serine O-phosphatidyltransferase (EC 2.7.8.8), no gene assigned.
- proton + Phosphatidylserine (15-methyl-hexadecanoyl, iso-C17) -> Carbon dioxide + Phosphatidylethanolamine (15-methyl-hexadecanoyl, iso-C17) in the cytosol. isoheptadecanoyl-phosphatidylserine decarboxylase (EC 4.1.1.65), no gene assigned.
- CTP + Glycerol 3-phosphate + proton -> CDPglycerol + Diphosphate in the cytosol. glycerol-3-phosphate cytidylyltransferase (EC 2.7.7.39), encoded by WP_013245073.1.
- Glycerol 3-phosphate + Nicotinamide adenine dinucleotide <-> Dihydroxyacetone phosphate + proton + Nicotinamide adenine dinucleotide - reduced in the cytosol. Glycerol-3-Phosphate Dehydrogenase (NAD) (EC 1.1.1.94), encoded by BPP43_RS01285 or BPP43_RS01285.
- Dihydroxyacetone phosphate + Water -> glycerone + hydrogenphosphate in the cytosol. Alkaline Phosphatase (EC 3.1.3.1), encoded by BPP43_RS10975 or WP_015274969.1.
- Glycerol 3-phosphate + Nicotinamide adenine dinucleotide phosphate -> Dihydroxyacetone phosphate + proton + Nicotinamide adenine dinucleotide phosphate - reduced in the cytosol. glycerol-3-phosphate dehydrogenase (NADP) (EC 1.1.1.94), encoded by BPP43_RS01285 or BPP43_RS01285.
- Glycerol 3-phosphate + Ubiquinone-8 -> Dihydroxyacetone phosphate + Ubiquinol-8 in the cytosol. glycerol-3-phosphate dehydrogenase (ubiquinone-8) (EC 1.1.99.5), encoded by WP_014936627.1 or WP_015273925.1 or BPP43_RS06290 or BPP43_RS10445.
- Flavin adenine dinucleotide oxidized + Glycerol 3-phosphate -> Dihydroxyacetone phosphate + Flavin adenine dinucleotide reduced in the cytosol. glycerol 3 phosphate dehydrogenase FAD (EC 1.1.5.3), encoded by BPP43_RS10445 or WP_014936627.1 or WP_015273925.1 or BPP43_RS06290.
- CDP-1,2-dioctadecanoylglycerol + L-serine -> CMP + proton + phosphatidylserine (dioctadecanoyl, n-C18:0) in the cytosol. Phosphatidylserine syntase (n-C18:0) (EC 2.7.8.8), no gene assigned.
- proton + phosphatidylserine (dioctadecanoyl, n-C18:0) -> Carbon dioxide + phosphatidylethanolamine (dioctadecanoyl, n-C18:0) in the cytosol. Phosphatidylserine decarboxylase (n-C18:0) (EC 4.1.1.65), no gene assigned.
- Acetyl-CoA + Water + 2,3,4,5-Tetrahydrodipicolinate <-> N Acetyl L 2 amino 6 oxopimelate + Coenzyme A in the cytosol. apolipoprotein N acyl transferase (EC 2.3.1.-), encoded by WP_015274872.1 or BPP43_RS10120.
- (2-Aminoethyl)phosphonate + CTP + proton -> CMP-2-aminoethylphosphonate + Diphosphate in the cytosol. Ethanolamine-Phosphate Cytidylyltransferase (EC 2.7.7.14), encoded by BPP43_RS02365.
- sn-Glycero-3-phosphocholine + Water -> Choline + Glycerol 3-phosphate + proton in the cytosol. Glycerophosphodiester Phosphodiesterase (Glycerophosphocholine) (EC 3.1.4.2, 3.1.4.46), encoded by BPP43_RS01120 or WP_013243333.1.
- Choline + Nicotinamide adenine dinucleotide phosphate <-> betaine aldehyde + proton + Nicotinamide adenine dinucleotide phosphate - reduced in the cytosol. Choline dehydrogenase (NADP), encoded by WP_013244005.1 or WP_015273852.1 or BPP43_RS10695 or WP_015274780.1 or BPP43_RS06415 or WP_013243738.1 or BPP43_RS09150 or BPP43_RS10520 or BPP43_RS00565.
- 2-Acyl-Sn-Glycero-3-Phosphocholine <-> lysophosphatidylcholine in the cytosol. Lysolecithin 2,3-acylmutase, encoded by BPP43_RS02385 or WP_013243071.1.
- 1-Acyl-sn-glycero-3-phosphoethanolamine (n-C12:0) + Water -> laurate + sn-Glycero-3-phosphoethanolamine + proton in the cytosol. Lysophospholipase L1 (2-acylglycerophosphoethanolamine, n-C12:0) (EC 3.1.1.5), encoded by BPP43_RS02325 or WP_015274045.1.
- sn-Glycero-3-phosphoethanolamine + Water -> Ethanolamine + Glycerol 3-phosphate + proton in the cytosol. Glycerophosphodiester phosphodiesterase (Glycerophosphoethanolamine) (EC 3.1.4.46), encoded by WP_013243333.1 or BPP43_RS01120.
- 1-Acyl-sn-glycero-3-phosphoethanolamine (n-C14:0) + Water -> sn-Glycero-3-phosphoethanolamine + proton + tetradecanoate (n-C14:0) in the cytosol. Lysophospholipase L1 (2-acylglycerophosphoethanolamine, n-C14:0) (EC 3.1.1.5), encoded by BPP43_RS02325 or WP_015274045.1.
- 1-Acyl-sn-glycero-3-phosphoethanolamine (n-C14:1) + Water -> sn-Glycero-3-phosphoethanolamine + proton + tetradecenoate (n-C14:1) in the cytosol. Lysophospholipase L1 (2-acylglycerophosphoethanolamine, n-C14:1) (EC 3.1.1.5), encoded by WP_015274045.1 or BPP43_RS02325.
- 1-Acyl-sn-glycero-3-phosphoethanolamine (n-C16:0) + Water -> sn-Glycero-3-phosphoethanolamine + proton + Hexadecanoate (n-C16:0) in the cytosol. Lysophospholipase L1 (2-acylglycerophosphoethanolamine, n-C16:0) (EC 3.1.1.5), encoded by WP_015274045.1 or BPP43_RS02325.
- 1-Acyl-sn-glycero-3-phosphoethanolamine (n-C16:1) + Water -> sn-Glycero-3-phosphoethanolamine + proton + Hexadecenoate (n-C16:1) in the cytosol. Lysophospholipase L1 (2-acylglycerophosphoethanolamine, n-C16:1) (EC 3.1.1.5), encoded by BPP43_RS02325 or WP_015274045.1.
- 1-Acyl-sn-glycero-3-phosphoethanolamine (n-C18:0) + Water -> sn-Glycero-3-phosphoethanolamine + proton + octadecanoate (n-C18:0) in the cytosol. Lysophospholipase L1 (2-acylglycerophosphoethanolamine, n-C18:0) (EC 3.1.1.5), encoded by WP_015274045.1 or BPP43_RS02325.
- 1-Acyl-sn-glycero-3-phosphoethanolamine (n-C18:1) + Water -> sn-Glycero-3-phosphoethanolamine + proton + octadecenoate (n-C18:1) in the cytosol. Lysophospholipase L1 (2-acylglycerophosphoethanolamine, n-C18:1) (EC 3.1.1.5), encoded by WP_015274045.1 or BPP43_RS02325.
- 1-Acyl-sn-glycero-3-phosphoglycerol (n-C12:0) + Water -> laurate + Glycerophosphoglycerol + proton in the cytosol. Lysophospholipase L1 (2-acylglycerophosphoglycerol, n-C12:0) (EC 3.1.1.5), encoded by WP_015274045.1 or BPP43_RS02325.
- Glycerophosphoglycerol + Water -> Glycerol 3-phosphate + Glycerol + proton in the cytosol. Glycerophosphodiester phosphodiesterase (Glycerophosphoglycerol) (EC 3.1.4.46), encoded by BPP43_RS01120 or WP_013243333.1.
- 1-Acyl-sn-glycero-3-phosphoglycerol (n-C14:0) + Water -> Glycerophosphoglycerol + proton + tetradecanoate (n-C14:0) in the cytosol. Lysophospholipase L1 (2-acylglycerophosphoglycerol, n-C14:0) (EC 3.1.1.5), encoded by BPP43_RS02325 or WP_015274045.1.
- 1-Acyl-sn-glycero-3-phosphoglycerol (n-C14:1) + Water -> Glycerophosphoglycerol + proton + tetradecenoate (n-C14:1) in the cytosol. Lysophospholipase L1 (2-acylglycerophosphoglycerol, n-C14:1) (EC 3.1.1.5), encoded by BPP43_RS02325 or WP_015274045.1.
- 1-Acyl-sn-glycero-3-phosphoglycerol (n-C16:0) + Water -> Glycerophosphoglycerol + proton + Hexadecanoate (n-C16:0) in the cytosol. Lysophospholipase L1 (2-acylglycerophosphoglycerol, n-C16:0) (EC 3.1.1.5), encoded by WP_015274045.1 or BPP43_RS02325.
- 1-Acyl-sn-glycero-3-phosphoglycerol (n-C16:1) + Water -> Glycerophosphoglycerol + proton + Hexadecenoate (n-C16:1) in the cytosol. Lysophospholipase L1 (2-acylglycerophosphoglycerol, n-C16:1) (EC 3.1.1.5), encoded by WP_015274045.1 or BPP43_RS02325.
- 1-Acyl-sn-glycero-3-phosphoglycerol (n-C18:0) + Water -> Glycerophosphoglycerol + proton + octadecanoate (n-C18:0) in the cytosol. Lysophospholipase L1 (2-acylglycerophosphoglycerol, n-C18:0) (EC 3.1.1.5), encoded by BPP43_RS02325 or WP_015274045.1.
- 1-Acyl-sn-glycero-3-phosphoglycerol (n-C18:1) + Water -> Glycerophosphoglycerol + proton + octadecenoate (n-C18:1) in the cytosol. Lysophospholipase L1 (2-acylglycerophosphoglycerol, n-C18:1) (EC 3.1.1.5), encoded by WP_015274045.1 or BPP43_RS02325.
- 2-dodecanoyl-sn-glycerol 3-phosphate + Water -> laurate + Glycerol 3-phosphate + 2 proton in the cytosol. Lysophospholipase L2 (2-acylglycerophosphotidate, n-C12:0) (EC 3.1.1.5), encoded by WP_015274045.1 or BPP43_RS02325.
- 2-tetradecanoyl-sn-glycerol 3-phosphate + Water -> Glycerol 3-phosphate + 2 proton + tetradecanoate (n-C14:0) in the cytosol. Lysophospholipase L2 (2-acylglycerophosphotidate, n-C14:0) (EC 3.1.1.5), encoded by WP_015274045.1 or BPP43_RS02325.
- 2-tetradec-7-enoyl-sn-glycerol 3-phosphate + Water -> Glycerol 3-phosphate + 2 proton + tetradecenoate (n-C14:1) in the cytosol. Lysophospholipase L2 (2-acylglycerophosphotidate, n-C14:1) (EC 3.1.1.5), encoded by WP_015274045.1 or BPP43_RS02325.
- 2-hexadecanoyl-sn-glycerol 3-phosphate + Water -> Glycerol 3-phosphate + 2 proton + Hexadecanoate (n-C16:0) in the cytosol. Lysophospholipase L2 (2-acylglycerophosphotidate, n-C16:0) (EC 3.1.1.5), encoded by BPP43_RS02325 or WP_015274045.1.
- 2-hexadec-9-enoyl-sn-glycerol 3-phosphate + Water -> Glycerol 3-phosphate + 2 proton + Hexadecenoate (n-C16:1) in the cytosol. Lysophospholipase L2 (2-acylglycerophosphotidate, n-C16:1) (EC 3.1.1.5), encoded by WP_015274045.1 or BPP43_RS02325.
- 2-octadecanoyl-sn-glycerol 3-phosphate + Water -> Glycerol 3-phosphate + 2 proton + octadecanoate (n-C18:0) in the cytosol. Lysophospholipase L2 (2-acylglycerophosphotidate, n-C18:0) (EC 3.1.1.5), encoded by WP_015274045.1 or BPP43_RS02325.
- 2-octadec-11-enoyl-sn-glycerol 3-phosphate + Water -> Glycerol 3-phosphate + 2 proton + octadecenoate (n-C18:1) in the cytosol. Lysophospholipase L2 (2-acylglycerophosphotidate, n-C18:1) (EC 3.1.1.5), encoded by BPP43_RS02325 or WP_015274045.1.
- 2-Acyl-sn-glycero-3-phosphoethanolamine (n-C12:0) + Water -> laurate + sn-Glycero-3-phosphoethanolamine + proton in the cytosol. Lysophospholipase L2 (2-acylglycerophosphoethanolamine, n-C12:0) (EC 3.1.1.5), encoded by WP_015274045.1 or BPP43_RS02325.
- 2-Acyl-sn-glycero-3-phosphoethanolamine (n-C14:0) + Water -> sn-Glycero-3-phosphoethanolamine + proton + tetradecanoate (n-C14:0) in the cytosol. Lysophospholipase L2 (2-acylglycerophosphoethanolamine, n-C14:0) (EC 3.1.1.5), encoded by BPP43_RS02325 or WP_015274045.1.
- 2-Acyl-sn-glycero-3-phosphoethanolamine (n-C14:1) + Water -> sn-Glycero-3-phosphoethanolamine + proton + tetradecenoate (n-C14:1) in the cytosol. Lysophospholipase L2 (2-acylglycerophosphoethanolamine, n-C14:1) (EC 3.1.1.5), encoded by WP_015274045.1 or BPP43_RS02325.
- 2-Acyl-sn-glycero-3-phosphoethanolamine (n-C16:0) + Water -> sn-Glycero-3-phosphoethanolamine + proton + Hexadecanoate (n-C16:0) in the cytosol. Lysophospholipase L2 (2-acylglycerophosphoethanolamine, n-C16:0) (EC 3.1.1.5), encoded by WP_015274045.1 or BPP43_RS02325.
- 2-Acyl-sn-glycero-3-phosphoethanolamine (n-C16:1) + Water -> sn-Glycero-3-phosphoethanolamine + proton + Hexadecenoate (n-C16:1) in the cytosol. Lysophospholipase L2 (2-acylglycerophosphoethanolamine, n-C16:1) (EC 3.1.1.5), encoded by BPP43_RS02325 or WP_015274045.1.
- 2-Acyl-sn-glycero-3-phosphoethanolamine (n-C18:0) + Water -> sn-Glycero-3-phosphoethanolamine + proton + octadecanoate (n-C18:0) in the cytosol. Lysophospholipase L2 (2-acylglycerophosphoethanolamine, n-C18:0) (EC 3.1.1.5), encoded by WP_015274045.1 or BPP43_RS02325.
- 2-Acyl-sn-glycero-3-phosphoethanolamine (n-C18:1) + Water -> sn-Glycero-3-phosphoethanolamine + proton + octadecenoate (n-C18:1) in the cytosol. Lysophospholipase L2 (2-acylglycerophosphoethanolamine, n-C18:1) (EC 3.1.1.5), encoded by BPP43_RS02325 or WP_015274045.1.
- 2-Acyl-sn-glycero-3-phosphoglycerol (n-C12:0) + Water -> laurate + Glycerophosphoglycerol + proton in the cytosol. Lysophospholipase L2 (2-acylglycerophosphoglycerol, n-C12:0) (EC 3.1.1.5), encoded by WP_015274045.1 or BPP43_RS02325.
- 2-Acyl-sn-glycero-3-phosphoglycerol (n-C14:0) + Water -> Glycerophosphoglycerol + proton + tetradecanoate (n-C14:0) in the cytosol. Lysophospholipase L2 (2-acylglycerophosphoglycerol, n-C14:0) (EC 3.1.1.5), encoded by WP_015274045.1 or BPP43_RS02325.
- 2-Acyl-sn-glycero-3-phosphoglycerol (n-C14:1) + Water -> Glycerophosphoglycerol + proton + tetradecenoate (n-C14:1) in the cytosol. Lysophospholipase L2 (2-acylglycerophosphoglycerol, n-C14:1) (EC 3.1.1.5), encoded by WP_015274045.1 or BPP43_RS02325.
- 2-Acyl-sn-glycero-3-phosphoglycerol (n-C16:0) + Water -> Glycerophosphoglycerol + proton + Hexadecanoate (n-C16:0) in the cytosol. Lysophospholipase L2 (2-acylglycerophosphoglycerol, n-C16:0) (EC 3.1.1.5), encoded by WP_015274045.1 or BPP43_RS02325.
- 2-Acyl-sn-glycero-3-phosphoglycerol (n-C16:1) + Water -> Glycerophosphoglycerol + proton + Hexadecenoate (n-C16:1) in the cytosol. Lysophospholipase L2 (2-acylglycerophosphoglycerol, n-C16:1) (EC 3.1.1.5), encoded by WP_015274045.1 or BPP43_RS02325.
- 2-Acyl-sn-glycero-3-phosphoglycerol (n-C18:0) + Water -> Glycerophosphoglycerol + proton + octadecanoate (n-C18:0) in the cytosol. Lysophospholipase L2 (2-acylglycerophosphoglycerol, n-C18:0) (EC 3.1.1.5), encoded by WP_015274045.1 or BPP43_RS02325.
- 2-Acyl-sn-glycero-3-phosphoglycerol (n-C18:1) + Water -> Glycerophosphoglycerol + proton + octadecenoate (n-C18:1) in the cytosol. Lysophospholipase L2 (2-acylglycerophosphoglycerol, n-C18:1) (EC 3.1.1.5), encoded by WP_015274045.1 or BPP43_RS02325.
- N-methylethanolaminium phosphate(1-) + CTP + proton <-> CDP-N-methylethanolamine + Diphosphate in the cytosol. CTP:N-methylethanolamine-phosphate cytidylyltransferase, encoded by BPP43_RS08680 or WP_014936904.1.
- CTP + O-phosphonatoethanaminium(1-) + proton -> CDP-ethanolamine(1-) + Diphosphate in the cytosol. Phosphoethanolamine Cytidyltransferase (EC 2.7.7.14), encoded by BPP43_RS02365.
- 1-alkyl 2-acylglycerol + CDP-ethanolamine(1-) + proton -> 1-alkyl 2-acylglycerol 3-phosphoethanolamine + CMP + Water in the cytosol. Alkyl Acylglycerol Phosphoethanolamine Transferase, encoded by BPP43_RS05010 or WP_013244883.1.

Genes: WP_014936880.1, BPP43_RS07765, WP_013244982.1, BPP43_RS04515, BPP43_RS05010, WP_013244883.1, BPP43_RS10975, WP_015274969.1, WP_015274872.1, BPP43_RS10120, WP_013244005.1, WP_015273852.1, BPP43_RS10695, WP_015274780.1, BPP43_RS06415, WP_013243738.1, BPP43_RS09150, BPP43_RS10520, BPP43_RS00565, BPP43_RS10205, BPP43_RS04620, BPP43_RS00375, WP_013243479.1, BPP43_RS02365, BPP43_RS05050, WP_013245073.1, BPP43_RS01285, WP_014936627.1, WP_015273925.1, BPP43_RS06290, BPP43_RS10445, WP_014933063.1, BPP43_RS03420, WP_013243752.1, BPP43_RS10450, BPP43_RS01120, WP_013243333.1, BPP43_RS02385, WP_013243071.1, BPP43_RS02325, WP_015274045.1, BPP43_RS08680, WP_014936904.1, BPP43_RS01230, WP_015273916.1